Citrobacter_portucalensis_Metacyc (JunGeng/Microbiota-D3): all-trans-farnesol biosynthesis
Organism: Citrobacter portucalensis
3 reactions and 2 genes.

1. isopentenyl-diphosphate Delta-isomerase;isopentenyl-diphosphate delta-isomerase;isopentenyl diphosphate isomerase;isopentenyl pyrophosphate isomerase;IPP isomerase (IPPISOM-RXN), EC 5.3.3.2
   isopentenyl diphosphate ⇌ dimethylallyl diphosphate  (system)
   Genes: WP_048215592.1

2. geranyl pyrophosphate synthase;dimethylallyltransferase;geranylpyrophosphate synthase;geranyl diphosphate synthase;dimethylallyltranstransferase (GPPSYN-RXN), EC 2.5.1.1
   dimethylallyl diphosphate + isopentenyl diphosphate → geranyl diphosphate + diphosphate  (system)
   Genes: WP_008783932.1

3. farnesyl diphosphate synthase;omega,E,E-farnesyl diphosphate synthase;farnesyl pyrophosphate synthase (FPPSYN-RXN), EC 2.5.1.10
   isopentenyl diphosphate + geranyl diphosphate → (2E,6E)-farnesyl diphosphate + diphosphate  (system)
   Genes: WP_008783932.1

Genes: WP_048215592.1, WP_008783932.1